# Metabolic pathways - Streptococcus sp. NPS 308 (part 3 of 4)
KEGG pathway strn01100
Organism: Streptococcus sp. NPS 308 (Prokaryotes > Bacteria > Bacilli > Streptococcus)
Genes are placed on KEGG's reference pathway by orthology. The organism may not use every step.

Further reactions
L-Leucine <=> 4-Methyl-2-oxopentanoate. L-Leucine + 2-Oxoglutarate <=> 4-Methyl-2-oxopentanoate + L-Glutamate (R01090, EC 2.6.1.42). Catalysed by branched-chain amino acid aminotransferase: ilvE.
Enzyme N6-(dihydrolipoyl)lysine <=> Enzyme N6-(lipoyl)lysine. Enzyme N6-(dihydrolipoyl)lysine + NAD+ <=> Enzyme N6-(lipoyl)lysine + NADH + H+ (R07618, EC 1.8.1.4). Catalysed by dihydrolipoyl dehydrogenase: SNAG_0996.
D-Fructose 6-phosphate <=> D-Mannose 6-phosphate. D-Mannose 6-phosphate <=> D-Fructose 6-phosphate (R00772, EC 5.3.1.8). Catalysed by mannose-6-phosphate isomerase: gmuF (SNAG_1362).
Pyruvate <=> L-Alanine. L-Alanine + 2-Oxoglutarate <=> Pyruvate + L-Glutamate (R00258, EC 2.6.1.2). Catalysed by alanine-synthesizing transaminase: alaA (SNAG_0303).
Anthraniloyl-CoA <=> 2-Methylquinolin-4-ol. Anthraniloyl-CoA + 2 Malonyl-CoA <=> 2-Methylquinolin-4-ol + 3 CO2 + 3 CoA (R12049, EC 2.3.1.-). Catalysed by acyl carrier protein: acpP (SNAG_0089), acpA_2 (SNAG_1548).
Indoleglycerol phosphate <=> Indole. Indoleglycerol phosphate <=> Indole + D-Glyceraldehyde 3-phosphate (R02340, EC 4.2.1.20). Catalysed by tryptophan synthase alpha chain: trpA; tryptophan synthase beta chain: trpB_1, trpB_2.
5,10-Methylenetetrahydrofolate <=> 5-Methyltetrahydrofolate. 5-Methyltetrahydrofolate + NAD+ <=> 5,10-Methylenetetrahydrofolate + NADH + H+ (R07168, EC 1.5.1.54). Catalysed by methylenetetrahydrofolate reductase (NADH): metF (SNAG_1485).
D-Glyceraldehyde 3-phosphate <=> 3-Phospho-D-glycerate. D-Glyceraldehyde 3-phosphate + NADP+ + H2O <=> 3-Phospho-D-glycerate + NADPH + H+ (R01058, EC 1.2.1.9). Catalysed by glyceraldehyde-3-phosphate dehydrogenase (NADP+): gapN (SNAG_0968).
IMP <=> Inosine. IMP + H2O <=> Inosine + Orthophosphate (R01126, EC 3.1.3.5). Catalysed by 2',3'-cyclic-nucleotide 2'-phosphodiesterase / 3'-nucleotidase / 5'-nucleotidase: yfkN.
AMP <=> Adenosine. AMP + H2O <=> Adenosine + Orthophosphate (R00183, EC 3.1.3.5). Catalysed by 2',3'-cyclic-nucleotide 2'-phosphodiesterase / 3'-nucleotidase / 5'-nucleotidase: yfkN.
Inosine <=> Hypoxanthine. Inosine + Orthophosphate <=> Hypoxanthine + alpha-D-Ribose 1-phosphate (R01863, EC 2.4.2.1). Catalysed by purine-nucleoside phosphorylase: punA; purine-nucleoside phosphorylase: deoD_2.
Thiamin monophosphate <=> Thiamine. Thiamin monophosphate + H2O <=> Thiamine + Orthophosphate (R02135, EC 3.1.3.100). Catalysed by ribosome biogenesis GTPase / thiamine phosphate phosphatase: rsgA (SNAG_0312).
Thiamine <=> Thiamin diphosphate. ATP + Thiamine <=> AMP + Thiamin diphosphate (R00619, EC 2.7.6.2). Catalysed by thiamine pyrophosphokinase: thiN (SNAG_0314).
L-Threonine <=> 2-Oxobutanoate. L-Threonine <=> 2-Oxobutanoate + Ammonia (R00996, EC 4.3.1.19). Catalysed by threonine dehydratase: tdcB (SNAG_1623).
(Gal)1 (GlcNAc)2 (S)1 <=> (Gal)1 (GlcNAc)1 (S)1. G13074 + H2O <=> G01391 + N-Acetyl-D-glucosamine (R07809, EC 3.2.1.52). Catalysed by hexosaminidase: strH_1 (SNAG_0109), nagH (SNAG_1586), SNAG_1796.
(Gal)1 (GlcNAc)2 (S)2 <=> (Gal)1 (GlcNAc)1 (S)1. G13073 + H2O <=> G01391 + N-Acetyl-D-glucosamine 6-sulfate (R07810, EC 3.2.1.52). Catalysed by hexosaminidase: strH_1, nagH, SNAG_1796.
O-Phospho-L-homoserine <=> L-Threonine. O-Phospho-L-homoserine + H2O <=> L-Threonine + Orthophosphate (R01466, EC 4.2.3.1). Catalysed by threonine synthase: thrC (SNAG_0228).
L-Serine <=> Pyruvate. L-Serine <=> Pyruvate + Ammonia (R00220, EC 4.3.1.17, 4.3.1.19). Catalysed by L-serine dehydratase: sdhB (SNAG_1775), sdhA (SNAG_1776); threonine dehydratase: tdcB.
S-Adenosyl-L-methionine <=> S-Adenosyl-L-homocysteine. S-Adenosyl-L-methionine + DNA cytosine <=> S-Adenosyl-L-homocysteine + 5-Methylcytosine in DNA (R04858, EC 2.1.1.37). Catalysed by DNA (cytosine-5)-methyltransferase 1: hpaIIM (SNAG_0739).
1D-myo-Inositol 3-phosphate <=> myo-Inositol. 1D-myo-Inositol 3-phosphate + H2O <=> myo-Inositol + Orthophosphate (R01187, EC 3.1.3.25). Catalysed by myo-inositol-1(or 4)-monophosphatase: suhB (SNAG_0687).
Dihydrolipoylprotein <=> Lipoylprotein. Dihydrolipoylprotein + NAD+ <=> Lipoylprotein + NADH + H+ (R03815, EC 1.8.1.4). Catalysed by dihydrolipoyl dehydrogenase: SNAG_0996.
1-Acyl-sn-glycerol 3-phosphate <=> Phosphatidate. Phosphatidate + CoA <=> 1-Acyl-sn-glycerol 3-phosphate + Acyl-CoA (R02241, EC 2.3.1.51). Catalysed by 1-acyl-sn-glycerol-3-phosphate acyltransferase: plsC (SNAG_0578).
dTDP-4-dehydro-beta-L-rhamnose <=> dTDP-L-rhamnose. dTDP-L-rhamnose + NADP+ <=> dTDP-4-dehydro-beta-L-rhamnose + NADPH + H+ (R02777, EC 1.1.1.133). Catalysed by dTDP-4-dehydrorhamnose reductase: rmlD (SNAG_1589).
(S)-1-Pyrroline-5-carboxylate <=> L-Proline. L-Proline + NAD+ <=> (S)-1-Pyrroline-5-carboxylate + NADH + H+ (R01248, EC 1.5.1.2). Catalysed by pyrroline-5-carboxylate reductase: proC.
O-Phospho-L-serine <=> L-Serine. O-Phospho-L-serine + H2O <=> L-Serine + Orthophosphate (R00582, EC 3.1.3.3). Catalysed by phosphoserine phosphatase: serB (SNAG_0973).
Prephenate <=> 3-(4-Hydroxyphenyl)pyruvate. Prephenate + NAD+ <=> 3-(4-Hydroxyphenyl)pyruvate + CO2 + NADH + H+ (R01728, EC 1.3.1.12). Catalysed by prephenate dehydrogenase: SNAG_0713.
alpha-D-Glucose 6-phosphate <=> D-Glucose 1-phosphate. D-Glucose 1-phosphate <=> alpha-D-Glucose 6-phosphate (R00959, EC 5.4.2.2). Catalysed by phosphoglucomutase: pgcA.
Phosphatidate <=> CDP-diacylglycerol. CTP + Phosphatidate <=> Diphosphate + CDP-diacylglycerol (R01799, EC 2.7.7.41). Catalysed by phosphatidate cytidylyltransferase: cdsA (SNAG_1667).
L-Arogenate <=> L-Phenylalanine. L-Arogenate <=> L-Phenylalanine + H2O + CO2 (R00691, EC 4.2.1.51). Catalysed by prephenate dehydratase: pheA.
UDP-alpha-D-galactose <=> UDP-alpha-D-galactofuranose (R00505, EC 5.4.99.9). Catalysed by UDP-galactopyranose mutase: glf (SNAG_1592).
D-Ribose 5-phosphate <=> 5-Phospho-alpha-D-ribose 1-diphosphate. ATP + D-Ribose 5-phosphate <=> AMP + 5-Phospho-alpha-D-ribose 1-diphosphate (R01049, EC 2.7.6.1). Catalysed by ribose-phosphate pyrophosphokinase: prs (SNAG_0083), prs2 (SNAG_0949).
D-Ribose 5-phosphate + D-Glyceraldehyde 3-phosphate + L-Glutamine <=> Pyridoxal phosphate. D-Ribose 5-phosphate + D-Glyceraldehyde 3-phosphate + L-Glutamine <=> Pyridoxal phosphate + L-Glutamate + 3 H2O + Orthophosphate (R10089, EC 4.3.3.6). Catalysed by pyridoxal 5'-phosphate synthase pdxS subunit: pdxS (SNAG_1313); pyridoxal 5'-phosphate synthase pdxT subunit: pdxT (SNAG_1312).
2-Oxoadipate <=> Glutaryl-CoA. 2-Oxoadipate + CoA + NAD+ <=> Glutaryl-CoA + CO2 + NADH + H+ (R01933, EC 1.2.1.-). Catalysed by dihydrolipoyl dehydrogenase: SNAG_0996.
Malonyl-[acyl-carrier protein] + Hexadecanoyl-[acp] <=> 3-Oxostearoyl-[acp]. Hexadecanoyl-[acp] + Malonyl-[acyl-carrier protein] <=> 3-Oxostearoyl-[acp] + Acyl-carrier protein + CO2 (R07762, EC 2.3.1.179). Catalysed by 3-oxoacyl-[acyl-carrier-protein] synthase II: fabF.
3-Oxostearoyl-[acp] <=> (3R)-3-Hydroxyoctadecanoyl-[acyl-carrier protein]. 3-Oxostearoyl-[acp] + NADPH + H+ <=> (3R)-3-Hydroxyoctadecanoyl-[acyl-carrier protein] + NADP+ (R07763, EC 1.1.1.100). Catalysed by 3-oxoacyl-[acyl-carrier protein] reductase: cpnA, fabG.
(3R)-3-Hydroxyoctadecanoyl-[acyl-carrier protein] <=> (2E)-Octadecenoyl-[acp]. (3R)-3-Hydroxyoctadecanoyl-[acyl-carrier protein] <=> (2E)-Octadecenoyl-[acp] + H2O (R07764, EC 2.3.1.-, 4.2.1.-). Catalysed by 3-hydroxyacyl-[acyl-carrier-protein] dehydratase: fabZ.
(2E)-Octadecenoyl-[acp] <=> Octadecanoyl-[acyl-carrier protein]. (2E)-Octadecenoyl-[acp] + NADH + H+ <=> Octadecanoyl-[acyl-carrier protein] + NAD+ (R07765, EC 1.3.1.9). Catalysed by enoyl-[acyl-carrier protein] reductase II: SNAG_1547, SNAG_1859.
Octanoic acid <=> [Lipoyl-carrier protein E2]-N6-octanoyl-L-lysine. ATP + Octanoic acid + Lipoyl-carrier protein E2 <=> [Lipoyl-carrier protein E2]-N6-octanoyl-L-lysine + AMP + Diphosphate (R12429, EC 6.3.1.20). Catalysed by lipoate---protein ligase: lplJ (SNAG_0997).
CoA <=> Acyl-carrier protein. CoA + Apo-[acyl-carrier protein] <=> Adenosine 3',5'-bisphosphate + Acyl-carrier protein (R01625, EC 2.7.8.7). Catalysed by holo-[acyl-carrier protein] synthase: acpS (SNAG_0537).
Butanoyl-CoA <=> Acetoacetyl-CoA. Butanoyl-CoA + Acetoacetate <=> Butanoic acid + Acetoacetyl-CoA (R01365, EC 2.8.3.9). Catalysed by acetate CoA/acetoacetate CoA-transferase alpha subunit: ctfA (SNAG_1864); acetate CoA/acetoacetate CoA-transferase beta subunit: atoA (SNAG_1863).
Acetoacetyl-CoA <=> Acetoacetate. Acetoacetyl-CoA + Acetate <=> Acetoacetate + Acetyl-CoA (R01359, EC 2.8.3.8). Catalysed by acetate CoA/acetoacetate CoA-transferase alpha subunit: ctfA; acetate CoA/acetoacetate CoA-transferase beta subunit: atoA.
Acetoacetyl-CoA <=> (S)-3-Hydroxybutanoyl-CoA. (S)-3-Hydroxybutanoyl-CoA + NADP+ <=> Acetoacetyl-CoA + NADPH + H+ (R01976, EC 1.1.1.157). Catalysed by 3-hydroxybutyryl-CoA dehydrogenase: mmgB.
Propanoyl-CoA <=> Propanoyl phosphate. Propanoyl-CoA + Orthophosphate <=> Propanoyl phosphate + CoA (R00921, EC 2.3.1.8). Catalysed by phosphate acetyltransferase: pta.
L-Glutamate <=> L-Glutamine. L-Glutamine + H2O <=> L-Glutamate + Ammonia (R00256, EC 6.3.5.5). Catalysed by carbamoyl-phosphate synthase large subunit: carB; carbamoyl-phosphate synthase small subunit: carA.
L-Glutamate <=> D-Glutamate (R00260, EC 5.1.1.3). Catalysed by glutamate racemase: murI (SNAG_0374).
Pyridoxine <=> Pyridoxine phosphate. ATP + Pyridoxine <=> ADP + Pyridoxine phosphate (R01909, EC 2.7.1.35). Catalysed by pyridoxine kinase: pdxK (SNAG_1415).
Ammonia <=> Carbamoyl phosphate. ATP + Ammonia + HCO3- <=> ADP + Carbamoyl phosphate + H2O (R00150, EC 2.7.2.2). Catalysed by carbamate kinase: arcC1 (SNAG_1804).
Pyruvate <=> Acetyl phosphate. Pyruvate + Orthophosphate + Oxygen <=> Acetyl phosphate + Hydrogen peroxide + CO2 (R00207, EC 1.2.3.3). Catalysed by pyruvate oxidase: pox5 (SNAG_1365).
Acetyl phosphate <=> Acetate. Acetyl phosphate + H2O <=> Acetate + Orthophosphate (R00317, EC 3.6.1.7). Catalysed by acylphosphatase: acyP (SNAG_0321).
Pyruvate <=> Acetyl-CoA. Pyruvate + CoA + NAD+ <=> Acetyl-CoA + CO2 + NADH + H+ (R00209, EC 1.2.1.104). Catalysed by pyruvate dehydrogenase E1 component subunit alpha: acoA (SNAG_0993); pyruvate dehydrogenase E1 component subunit beta: bfmBAB (SNAG_0994); dihydrolipoyl dehydrogenase: SNAG_0996; pyruvate dehydrogenase E2 component (dihydrolipoyllysine-residue acetyltransferase): pdhC (SNAG_0995).
Pyruvate <=> Acetyl-CoA. Acetyl-CoA + Formate <=> CoA + Pyruvate (R00212, EC 2.3.1.54). Catalysed by formate C-acetyltransferase: pflB (SNAG_1613).
Pyruvate <=> (S)-Lactate. (S)-Lactate + NAD+ <=> Pyruvate + NADH + H+ (R00703, EC 1.1.1.27). Catalysed by L-lactate dehydrogenase: ldh (SNAG_0870).
Pyruvate <=> L-Cysteine. L-Cysteine + H2O <=> Hydrogen sulfide + Pyruvate + Ammonia (R00782, EC 4.4.1.13). Catalysed by cysteine-S-conjugate beta-lyase: patB.
L-Cystine <=> Thiocysteine. L-Cystine + H2O <=> Pyruvate + Ammonia + Thiocysteine (R02408, EC 4.4.1.13). Catalysed by cysteine-S-conjugate beta-lyase: patB.
D-Alanine <=> D-Alanyl-D-alanine. ATP + 2 D-Alanine <=> ADP + Orthophosphate + D-Alanyl-D-alanine (R01150, EC 6.3.2.4). Catalysed by D-alanine-D-alanine ligase: ddl (SNAG_0554).
D-Alanine <=> O-D-Alanyl-poly(ribitol phosphate). ATP + D-Alanine + Poly(ribitol phosphate) <=> AMP + Diphosphate + O-D-Alanyl-poly(ribitol phosphate) (R02718, EC 6.1.1.13). Catalysed by D-alanine--poly(phosphoribitol) ligase subunit 1: dltA (SNAG_1815); D-alanine--poly(phosphoribitol) ligase subunit 2: dltC (SNAG_1813).
L-Cysteine + [Enzyme]-cysteine <=> [Enzyme]-S-sulfanylcysteine. [Enzyme]-cysteine + L-Cysteine <=> [Enzyme]-S-sulfanylcysteine + L-Alanine (R07460, EC 2.8.1.7). Catalysed by cysteine desulfurase: iscS_1 (SNAG_0948), iscS_2 (SNAG_1288).
Phosphoenolpyruvate <=> Pyruvate. Nucleoside triphosphate + Pyruvate <=> NDP + Phosphoenolpyruvate (R02320, EC 2.7.1.40). Catalysed by pyruvate kinase: pyk.
2-Oxoglutarate <=> Succinyl-CoA. 2-Oxoglutarate + CoA + NAD+ <=> Succinyl-CoA + CO2 + NADH + H+ (R08549, EC 1.2.1.105). Catalysed by dihydrolipoyl dehydrogenase: SNAG_0996.
5'-Methylthioadenosine <=> 5'-S-Methyl-5'-thioinosine. 5'-Methylthioadenosine + H2O <=> 5'-S-Methyl-5'-thioinosine + Ammonia (R09660, EC 3.5.4.31). Catalysed by 5-methylthioadenosine/S-adenosylhomocysteine deaminase: mtaD (SNAG_0733).
2-Hydroxy-6-oxoocta-2,4,7-trienoate <=> 3-Vinylcatechol. 3-Vinylcatechol + Oxygen <=> 2-Hydroxy-6-oxoocta-2,4,7-trienoate (R05404, EC 1.13.11.2). Catalysed by catechol 2,3-dioxygenase: catE.
D-Ribulose 5-phosphate <=> D-Ribitol 5-phosphate. D-Ribitol 5-phosphate + NADP+ <=> D-Ribulose 5-phosphate + NADPH + H+ (R01525, EC 1.1.1.405). Catalysed by ribitol-5-phosphate 2-dehydrogenase (NADP+): yjjN (SNAG_1096).
GTP <=> Guanosine 3'-diphosphate 5'-triphosphate. ATP + GTP <=> AMP + Guanosine 3'-diphosphate 5'-triphosphate (R00429, EC 2.7.6.5). Catalysed by GTP diphosphokinase / guanosine-3',5'-bis(diphosphate) 3'-diphosphatase: relA (SNAG_1475); GTP pyrophosphokinase: yjbM (SNAG_0951).
Guanosine 3',5'-bis(diphosphate) <=> GDP. Guanosine 3',5'-bis(diphosphate) + H2O <=> GDP + Diphosphate (R00336, EC 3.1.7.2). Catalysed by GTP diphosphokinase / guanosine-3',5'-bis(diphosphate) 3'-diphosphatase: relA.
GDP <=> GTP. GTP + Pyruvate <=> GDP + Phosphoenolpyruvate (R00430, EC 2.7.1.40). Catalysed by pyruvate kinase: pyk.
Guanine <=> GMP. GMP + Diphosphate <=> Guanine + 5-Phospho-alpha-D-ribose 1-diphosphate (R01229, EC 2.4.2.22, 2.4.2.8). Catalysed by hypoxanthine phosphoribosyltransferase: hpt (SNAG_0012); xanthine phosphoribosyltransferase: xpt (SNAG_0471).
Xanthine <=> Xanthosine 5'-phosphate. Xanthosine 5'-phosphate + Diphosphate <=> Xanthine + 5-Phospho-alpha-D-ribose 1-diphosphate (R02142, EC 2.4.2.22, 2.4.2.8). Catalysed by hypoxanthine phosphoribosyltransferase: hpt; xanthine phosphoribosyltransferase: xpt.
Xanthosine 5'-phosphate <=> Xanthosine. Xanthosine 5'-phosphate + H2O <=> Xanthosine + Orthophosphate (R02719, EC 3.1.3.5). Catalysed by 2',3'-cyclic-nucleotide 2'-phosphodiesterase / 3'-nucleotidase / 5'-nucleotidase: yfkN.
Xanthosine <=> Xanthine. Xanthosine + Orthophosphate <=> Xanthine + alpha-D-Ribose 1-phosphate (R02297, EC 2.4.2.1). Catalysed by purine-nucleoside phosphorylase: punA; purine-nucleoside phosphorylase: deoD_2.
dGTP <=> dGMP. dGTP + H2O <=> dGMP + Diphosphate (R01855, EC 3.6.1.-). Catalysed by XTP/dITP diphosphohydrolase: rdgB (SNAG_0375).
Deoxyguanosine <=> dGMP. dGMP + H2O <=> Deoxyguanosine + Orthophosphate (R01968, EC 3.1.3.5). Catalysed by 2',3'-cyclic-nucleotide 2'-phosphodiesterase / 3'-nucleotidase / 5'-nucleotidase: yfkN.
Deoxyguanosine <=> Guanine. Deoxyguanosine + Orthophosphate <=> Guanine + 2-Deoxy-D-ribose 1-phosphate (R01969, EC 2.4.2.1). Catalysed by purine-nucleoside phosphorylase: punA; purine-nucleoside phosphorylase: deoD_2.
GTP <=> dGTP. GTP + Formate <=> dGTP + CO2 + H2O (R11633, EC 1.1.98.6). Catalysed by ribonucleoside-triphosphate reductase (formate): nrdD_2 (SNAG_1715).
Dihydrofolate <=> Folate. Dihydrofolate + NAD+ <=> Folate + NADH + H+ (R02235, EC 1.5.1.3). Catalysed by dihydrofolate reductase: dhfR.
Folate <=> Tetrahydrofolate. Tetrahydrofolate + 2 NAD+ <=> Folate + 2 NADH + 2 H+ (R00937, EC 1.5.1.3). Catalysed by dihydrofolate reductase: dhfR.
Folinic acid <=> 5,10-Methenyltetrahydrofolate. ATP + Folinic acid + H+ <=> ADP + Orthophosphate + 5,10-Methenyltetrahydrofolate (R02301, EC 6.3.3.2). Catalysed by 5-formyltetrahydrofolate cyclo-ligase: SNAG_0196.
Tetrahydrofolate <=> 10-Formyltetrahydrofolate. L-Methionyl-tRNA + 10-Formyltetrahydrofolate <=> Tetrahydrofolate + N-Formylmethionyl-tRNA (R03940, EC 2.1.2.9). Catalysed by methionyl-tRNA formyltransferase: fmt (SNAG_1508).
Tetrahydrofolate <=> 5,10-Methenyltetrahydrofolate. 5'-Phosphoribosylglycinamide + 5,10-Methenyltetrahydrofolate + H2O <=> 5'-Phosphoribosyl-N-formylglycinamide + Tetrahydrofolate (R04326, EC 2.1.2.2). Catalysed by phosphoribosylglycinamide formyltransferase 1: purN.
Folate <=> Tetrahydrofolate. Tetrahydrofolate + 2 NADP+ <=> Folate + 2 NADPH + 2 H+ (R00940, EC 1.5.1.3). Catalysed by dihydrofolate reductase: dhfR.
Dihydrofolate <=> Folate. Dihydrofolate + NADP+ <=> Folate + NADPH + H+ (R02236, EC 1.5.1.3). Catalysed by dihydrofolate reductase: dhfR.
L-Methionine <=> Methanethiol. O-Acetyl-L-homoserine + Methanethiol <=> L-Methionine + Acetate (R00651, EC 2.5.1.49). Catalysed by O-acetylhomoserine (thiol)-lyase: mdeA (SNAG_0874).
P1,P4-Bis(5'-adenosyl)tetraphosphate <=> ADP. P1,P4-Bis(5'-adenosyl)tetraphosphate + H2O <=> 2 ADP (R00125, EC 3.6.1.41). Catalysed by bis(5'-nucleosyl)-tetraphosphatase (symmetrical): SNAG_1516.
Adenosine <=> Adenine. Adenosine + Orthophosphate <=> Adenine + alpha-D-Ribose 1-phosphate (R01561, EC 2.4.2.1). Catalysed by purine-nucleoside phosphorylase: punA; purine-nucleoside phosphorylase: deoD_2.
AMP <=> Adenine. AMP + Diphosphate <=> Adenine + 5-Phospho-alpha-D-ribose 1-diphosphate (R00190, EC 2.4.2.7). Catalysed by adenine phosphoribosyltransferase: apt (SNAG_1424).
dATP <=> dADP. dATP + Pyruvate <=> dADP + Phosphoenolpyruvate (R01138, EC 2.7.1.40). Catalysed by pyruvate kinase: pyk.
dADP <=> dAMP. ATP + dAMP <=> ADP + dADP (R01547, EC 2.7.4.3). Catalysed by adenylate kinase: adk.
dAMP <=> Deoxyadenosine. dAMP + H2O <=> Deoxyadenosine + Orthophosphate (R02088, EC 3.1.3.5). Catalysed by 2',3'-cyclic-nucleotide 2'-phosphodiesterase / 3'-nucleotidase / 5'-nucleotidase: yfkN.
Deoxyadenosine <=> Adenine. Deoxyadenosine + Orthophosphate <=> Adenine + 2-Deoxy-D-ribose 1-phosphate (R02557, EC 2.4.2.1). Catalysed by purine-nucleoside phosphorylase: punA; purine-nucleoside phosphorylase: deoD_2.
ATP <=> dATP. ATP + Formate <=> dATP + CO2 + H2O (R11634, EC 1.1.98.6). Catalysed by ribonucleoside-triphosphate reductase (formate): nrdD_2.
L-Methionine <=> L-Methionine S-oxide. L-Methionine + Thioredoxin disulfide + H2O <=> L-Methionine S-oxide + Thioredoxin (R02025, EC 1.8.4.14). Catalysed by L-methionine (R)-S-oxide reductase: msrC (SNAG_0858).
1-(5'-Phosphoribosyl)-5-amino-4-imidazolecarboxamide <=> 5-Amino-4-imidazolecarboxyamide. 1-(5'-Phosphoribosyl)-5-amino-4-imidazolecarboxamide + Diphosphate <=> 5-Amino-4-imidazolecarboxyamide + 5-Phospho-alpha-D-ribose 1-diphosphate (R04378, EC 2.4.2.7). Catalysed by adenine phosphoribosyltransferase: apt.
Hypoxanthine <=> Deoxyinosine. Deoxyinosine + Orthophosphate <=> Hypoxanthine + 2-Deoxy-D-ribose 1-phosphate (R02748, EC 2.4.2.1). Catalysed by purine-nucleoside phosphorylase: punA; purine-nucleoside phosphorylase: deoD_2.
IMP <=> Hypoxanthine. IMP + Diphosphate <=> Hypoxanthine + 5-Phospho-alpha-D-ribose 1-diphosphate (R01132, EC 2.4.2.8). Catalysed by hypoxanthine phosphoribosyltransferase: hpt.
IMP <=> GMP. IMP + Ammonia + NADP+ <=> GMP + NADPH + H+ (R01134, EC 1.7.1.7). Catalysed by GMP reductase: guaC (SNAG_0899).
Dimethylallyl diphosphate <=> tRNA containing 6-isopentenyladenosine. Dimethylallyl diphosphate + tRNA adenine <=> Diphosphate + tRNA containing 6-isopentenyladenosine (R01122, EC 2.5.1.75). Catalysed by tRNA dimethylallyltransferase: miaA (SNAG_0661).
3-Methyl-2-oxobutanoic acid <=> L-Valine. L-Valine + Pyruvate <=> 3-Methyl-2-oxobutanoic acid + L-Alanine (R01215, EC 2.6.1.66). Catalysed by alanine-synthesizing transaminase: alaA.
2-Oxobutanoate <=> Propanoyl-CoA. 2-Oxobutanoate + CoA <=> Propanoyl-CoA + Formate (R06987, EC 2.3.1.54). Catalysed by formate C-acetyltransferase: pflB.
D-Fructose <=> D-Fructose 6-phosphate. ATP + D-Fructose <=> ADP + D-Fructose 6-phosphate (R00760, EC 2.7.1.4). Catalysed by fructokinase: gmuE (SNAG_1497).
D-Fructose 1-phosphate <=> Glycerone phosphate. D-Fructose 1-phosphate <=> Glycerone phosphate + D-Glyceraldehyde (R02568, EC 4.1.2.13). Catalysed by fructose-bisphosphate aldolase, class II: fba.
D-Fructose 1-phosphate <=> D-Fructose 1,6-bisphosphate. ATP + D-Fructose 1-phosphate <=> ADP + D-Fructose 1,6-bisphosphate (R13203, EC 2.7.1.56). Catalysed by 1-phosphofructokinase: lacC_2 (SNAG_1292).
D-Mannose <=> D-Mannose 6-phosphate. Protein N(pi)-phospho-L-histidine + D-Mannose <=> Protein histidine + D-Mannose 6-phosphate (R02630, EC 2.7.1.191). Catalysed by mannose PTS system EIIA component: manX_1 (SNAG_0116); mannose PTS system EIIAB component: manX_2 (SNAG_0289); mannose PTS system EIIC component: agaC (SNAG_0114), manY (SNAG_0288); mannose PTS system EIID component: manZ_1 (SNAG_0115), manZ_2 (SNAG_0287).
D-Fructose <=> D-Fructose 1-phosphate. Protein N(pi)-phospho-L-histidine + D-Fructose <=> Protein histidine + D-Fructose 1-phosphate (R03232, EC 2.7.1.202). Catalysed by fructose PTS system EIIBC or EIIC component: fruA_2 (SNAG_1291).
alpha-D-Glucose <=> beta-D-Glucose (R01602, EC 5.1.3.3). Catalysed by aldose 1-epimerase: mro.
beta-D-Glucose <=> beta-D-Glucose 6-phosphate. ATP + beta-D-Glucose <=> ADP + beta-D-Glucose 6-phosphate (R01600, EC 2.7.1.2). Catalysed by glucokinase: glcK.
CMP <=> Cytidine. CMP + H2O <=> Cytidine + Orthophosphate (R00511, EC 3.1.3.5, 3.1.3.-). Catalysed by 2',3'-cyclic-nucleotide 2'-phosphodiesterase / 3'-nucleotidase / 5'-nucleotidase: yfkN; pyrimidine 5'-nucleotidase: yfnB (SNAG_0986).
Cytidine <=> Uridine. Cytidine + H2O <=> Uridine + Ammonia (R01878, EC 3.5.4.5). Catalysed by cytidine deaminase: cdd (SNAG_0842).
Cytidine <=> Cytosine. Cytidine + Orthophosphate <=> Cytosine + alpha-D-Ribose 1-phosphate (R02296, EC 2.4.2.2). Catalysed by pyrimidine-nucleoside phosphorylase: pdp.
CMP <=> Cytidine. ATP + Cytidine <=> ADP + CMP (R00513, EC 2.7.1.48). Catalysed by uridine kinase: udk_1 (SNAG_0877), udk_2 (SNAG_1711).
CMP <=> Cytidine. UTP + Cytidine <=> UDP + CMP (R00516). Catalysed by uridine kinase: udk_1, udk_2.
CMP <=> Cytidine. GTP + Cytidine <=> GDP + CMP (R00517, EC 2.7.1.48). Catalysed by uridine kinase: udk_1, udk_2.
CMP <=> Cytidine. dATP + Cytidine <=> dADP + CMP (R01548). Catalysed by uridine kinase: udk_1, udk_2.
CMP <=> Cytidine. dGTP + Cytidine <=> dGDP + CMP (R02091). Catalysed by uridine kinase: udk_1, udk_2.
CMP <=> Cytidine. dCTP + Cytidine <=> dCDP + CMP (R02371). Catalysed by uridine kinase: udk_1, udk_2.
CMP <=> Cytidine. dUTP + Cytidine <=> dUDP + CMP (R02372). Catalysed by uridine kinase: udk_1, udk_2.
CDP <=> CMP. ATP + CMP <=> ADP + CDP (R00512, EC 2.7.4.25). Catalysed by CMP/dCMP kinase: cmk (SNAG_0586).
dUDP <=> dUMP. ATP + dUMP <=> ADP + dUDP (R02098, EC 2.7.4.9). Catalysed by dTMP kinase: tmk.
dUMP <=> dCMP. dCMP + H2O <=> dUMP + Ammonia (R01663, EC 3.5.4.12). Catalysed by dCMP deaminase: ribD (SNAG_1355).
dUTP <=> UTP. UTP + Formate <=> dUTP + CO2 + H2O (R11635, EC 1.1.98.6). Catalysed by ribonucleoside-triphosphate reductase (formate): nrdD_2.
CTP <=> dCTP. CTP + Formate <=> dCTP + CO2 + H2O (R11636, EC 1.1.98.6). Catalysed by ribonucleoside-triphosphate reductase (formate): nrdD_2.
L-Serine <=> Dehydroalanine. L-Serine <=> Dehydroalanine + H2O (R00590, EC 4.3.1.17). Catalysed by L-serine dehydratase: sdhB, sdhA.
L-Serine <=> 5,10-Methylenetetrahydromethanopterin. L-Serine + 5,6,7,8-Tetrahydromethanopterin <=> 5,10-Methylenetetrahydromethanopterin + Glycine + H2O (R09099, EC 2.1.2.1). Catalysed by glycine hydroxymethyltransferase: glyA.
Chitobiose <=> N-Acetyl-D-glucosamine. Chitobiose + H2O <=> 2 N-Acetyl-D-glucosamine (R00022, EC 3.2.1.52). Catalysed by hexosaminidase: strH_1, nagH, SNAG_1796.
Hydroxyproline <=> L-1-Pyrroline-3-hydroxy-5-carboxylate. Hydroxyproline + NAD+ <=> L-1-Pyrroline-3-hydroxy-5-carboxylate + NADH + H+ (R03291, EC 1.5.1.2). Catalysed by pyrroline-5-carboxylate reductase: proC.
Hydroxyproline <=> L-1-Pyrroline-3-hydroxy-5-carboxylate. Hydroxyproline + NADP+ <=> L-1-Pyrroline-3-hydroxy-5-carboxylate + NADPH + H+ (R03293, EC 1.5.1.2). Catalysed by pyrroline-5-carboxylate reductase: proC.
alpha-D-Ribose 1-phosphate <=> D-Ribose 5-phosphate (R01057, EC 5.4.2.2, 5.4.2.7). Catalysed by phosphoglucomutase: pgcA; phosphopentomutase: deoB (SNAG_1189).
UMP <=> Uridine. UMP + H2O <=> Uridine + Orthophosphate (R00963, EC 3.1.3.5, 3.1.3.-). Catalysed by 2',3'-cyclic-nucleotide 2'-phosphodiesterase / 3'-nucleotidase / 5'-nucleotidase: yfkN; pyrimidine 5'-nucleotidase: yfnB.
UMP <=> Uracil. UMP + Diphosphate <=> Uracil + 5-Phospho-alpha-D-ribose 1-diphosphate (R00966, EC 2.4.2.9). Catalysed by uracil phosphoribosyltransferase: upp (SNAG_1354); pyrimidine operon attenuation protein / uracil phosphoribosyltransferase: pyrR (SNAG_1269).
UMP <=> Uridine. UTP + Uridine <=> UDP + UMP (R00967). Catalysed by uridine kinase: udk_1, udk_2.
UMP <=> Uridine. GTP + Uridine <=> GDP + UMP (R00968, EC 2.7.1.48). Catalysed by uridine kinase: udk_1, udk_2.
UMP <=> Uridine. ITP + Uridine <=> IDP + UMP (R00970). Catalysed by uridine kinase: udk_1, udk_2.
UMP <=> Uridine. dGTP + Uridine <=> dGDP + UMP (R01880). Catalysed by uridine kinase: udk_1, udk_2.
UMP <=> Uridine. dTTP + Uridine <=> dTDP + UMP (R02097). Catalysed by uridine kinase: udk_1, udk_2.
UMP <=> Uridine. dCTP + Uridine <=> dCDP + UMP (R02327). Catalysed by uridine kinase: udk_1, udk_2.
UMP <=> Uridine. dUTP + Uridine <=> dUDP + UMP (R02332). Catalysed by uridine kinase: udk_1, udk_2.
Thiamin diphosphate <=> Thiamin monophosphate. Thiamin diphosphate + H2O <=> Thiamin monophosphate + Orthophosphate (R00615, EC 3.6.1.-). Catalysed by ribosome biogenesis GTPase / thiamine phosphate phosphatase: rsgA.
Thiamin diphosphate <=> Thiamin triphosphate. Thiamin diphosphate + ADP <=> Thiamin triphosphate + AMP (R11319, EC 2.7.4.3). Catalysed by adenylate kinase: adk.
Inositol 1-phosphate <=> myo-Inositol. Inositol 1-phosphate + H2O <=> myo-Inositol + Orthophosphate (R01185, EC 3.1.3.25). Catalysed by myo-inositol-1(or 4)-monophosphatase: suhB.
UDP-N-acetylmuramoyl-L-alanyl-gamma-D-glutamyl-meso-2,6-diaminopimelate <=> UDP-N-acetylmuramoyl-L-alanyl-D-glutamyl-6-carboxy-L-lysyl-D-alanyl-D-alanine. ATP + UDP-N-acetylmuramoyl-L-alanyl-gamma-D-glutamyl-meso-2,6-diaminopimelate + D-Alanyl-D-alanine <=> ADP + Orthophosphate + UDP-N-acetylmuramoyl-L-alanyl-D-glutamyl-6-carboxy-L-lysyl-D-alanyl-D-alanine (R04617, EC 6.3.2.10). Catalysed by UDP-N-acetylmuramoyl-tripeptide--D-alanyl-D-alanine ligase: murF (SNAG_0555).
UDP-N-acetylmuramoyl-L-alanyl-D-glutamyl-6-carboxy-L-lysyl-D-alanyl-D-alanine <=> Undecaprenyl-diphospho-N-acetylmuramoyl-L-alanyl-D-glutamyl-meso-2,6-diaminopimeloyl-D-alanyl-D-alanine. UDP-N-acetylmuramoyl-L-alanyl-D-glutamyl-6-carboxy-L-lysyl-D-alanyl-D-alanine + di-trans,poly-cis-Undecaprenyl phosphate <=> UMP + Undecaprenyl-diphospho-N-acetylmuramoyl-L-alanyl-D-glutamyl-meso-2,6-diaminopimeloyl-D-alanyl-D-alanine (R05630, EC 2.7.8.13). Catalysed by phospho-N-acetylmuramoyl-pentapeptide-transferase: mraY (SNAG_0371).
Undecaprenyl-diphospho-N-acetylmuramoyl-L-alanyl-D-glutamyl-meso-2,6-diaminopimeloyl-D-alanyl-D-alanine <=> Undecaprenyl-diphospho-N-acetylmuramoyl-(N-acetylglucosamine)-L-alanyl-D-glutamyl-meso-2,6-diaminopimeloyl-D-alanyl-D-alanine. Undecaprenyl-diphospho-N-acetylmuramoyl-L-alanyl-D-glutamyl-meso-2,6-diaminopimeloyl-D-alanyl-D-alanine + UDP-N-acetyl-alpha-D-glucosamine <=> Undecaprenyl-diphospho-N-acetylmuramoyl-(N-acetylglucosamine)-L-alanyl-D-glutamyl-meso-2,6-diaminopimeloyl-D-alanyl-D-alanine + UDP (R05032, EC 2.4.1.227). Catalysed by UDP-N-acetylglucosamine--N-acetylmuramyl-(pentapeptide) pyrophosphoryl-undecaprenol N-acetylglucosamine transferase: murG (SNAG_1382).
Sucrose <=> D-Glucose + D-Fructose. Sucrose + H2O <=> D-Fructose + D-Glucose (R00801, EC 3.2.1.26). Catalysed by beta-fructofuranosidase: scrB (SNAG_1499).
O-Succinyl-L-homoserine <=> 2-Oxobutanoate. O-Succinyl-L-homoserine + H2O <=> 2-Oxobutanoate + Succinate + Ammonia (R00999, EC 2.5.1.48). Catalysed by cystathionine gamma-synthase: metI.
O-Succinyl-L-homoserine <=> L-Homocysteine. O-Succinyl-L-homoserine + Hydrogen sulfide <=> L-Homocysteine + Succinate (R01288, EC 2.5.1.48). Catalysed by cystathionine gamma-synthase: metI.
Nicotinate D-ribonucleotide <=> Nicotinate. Nicotinate D-ribonucleotide + Diphosphate + ADP + Orthophosphate <=> Nicotinate + 5-Phospho-alpha-D-ribose 1-diphosphate + ATP + H2O + H+ (R01724, EC 6.3.4.21). Catalysed by nicotinate phosphoribosyltransferase: pncB2 (SNAG_0645).
Nicotinate D-ribonucleotide <=> Nicotinate D-ribonucleoside. Nicotinate D-ribonucleotide + H2O <=> Nicotinate D-ribonucleoside + Orthophosphate (R03346, EC 3.1.3.5). Catalysed by 2',3'-cyclic-nucleotide 2'-phosphodiesterase / 3'-nucleotidase / 5'-nucleotidase: yfkN.
Nicotinate D-ribonucleoside <=> Nicotinate. Nicotinate D-ribonucleoside + Orthophosphate <=> Nicotinate + alpha-D-Ribose 1-phosphate + H+ (R02295, EC 2.4.2.1). Catalysed by purine-nucleoside phosphorylase: punA; purine-nucleoside phosphorylase: deoD_2.
NAD+ <=> NADP+. ATP + NAD+ <=> ADP + NADP+ (R00104, EC 2.7.1.23). Catalysed by NAD+ kinase: ppnK (SNAG_0952).
NAD+ <=> Nicotinamide. NAD+ + Histone N6-acetyl-L-lysine + H2O <=> Nicotinamide + Histone-L-lysine + O-Acetyl-ADP-ribose + H+ (R10633, EC 2.3.1.286). Catalysed by NAD-dependent protein deacetylase/lipoamidase: cobB (SNAG_1185).
NAD+ <=> Nicotinamide. NAD+ + Protein N6-acetyl-L-lysine + H2O <=> Nicotinamide + Protein lysine + O-Acetyl-ADP-ribose + H+ (R10634, EC 2.3.1.286). Catalysed by NAD-dependent protein deacetylase/lipoamidase: cobB.
dGDP <=> dGTP. dGTP + Pyruvate <=> dGDP + Phosphoenolpyruvate (R01858, EC 2.7.1.40). Catalysed by pyruvate kinase: pyk.
dGDP <=> dGMP. ATP + dGMP <=> ADP + dGDP (R02090, EC 2.7.4.8). Catalysed by guanylate kinase: gmk.
dCDP <=> dCMP. ATP + dCMP <=> ADP + dCDP (R01665, EC 2.7.4.25). Catalysed by CMP/dCMP kinase: cmk.
L-Alanine <=> Pyruvate. L-Alanine + NAD+ + H2O <=> Pyruvate + Ammonia + NADH + H+ (R00396, EC 1.4.1.1). Catalysed by alanine dehydrogenase: ald (SNAG_1227).
L-Alanine <=> D-Alanine (R00401, EC 5.1.1.1). Catalysed by alanine racemase: alr (SNAG_0538).
2,3-Dihydroxytoluene <=> 2-Hydroxy-6-keto-2,4-heptadienoate. 2,3-Dihydroxytoluene + Oxygen <=> 2-Hydroxy-6-keto-2,4-heptadienoate (R04089, EC 1.13.11.2). Catalysed by catechol 2,3-dioxygenase: catE.
L-Citrulline <=> L-Arginine. L-Arginine + H2O <=> L-Citrulline + Ammonia (R00552, EC 3.5.3.6). Catalysed by arginine deiminase: arcA (SNAG_1802).
Indole <=> L-Tryptophan. L-Serine + Indole <=> L-Tryptophan + H2O (R00674, EC 4.2.1.20). Catalysed by tryptophan synthase alpha chain: trpA; tryptophan synthase beta chain: trpB_1, trpB_2.
Pyridoxamine phosphate <=> Pyridoxamine. ATP + Pyridoxamine <=> ADP + Pyridoxamine phosphate (R02493, EC 2.7.1.35). Catalysed by pyridoxine kinase: pdxK.
